glutaminyl-tRNAgln biosynthesis via transamidation in an organism or community that the file does not name
Subsystem of GCA_009680455.1 (dienerlab/2026_strain_course), a genome-scale metabolic model of an organism or community that the file does not name. It holds 5 reactions and 3 genes.

- H2O + L-Glutamine => NH3 + L-Glutamate in the cytosol. L-Glutamine amidohydrolase (EC 3.5.1.38, 3.5.1.1), encoded by WKRD01000005_1_25 or WKRD01000004_1_39.
- ATP + L-Glutamate + tRNA-Glu => PPi + H+ + AMP + L-Glutamyl-tRNA-Glu in the cytosol. L-Glutamate:tRNA(Glu) ligase (AMP-forming) (EC 6.1.1.17), encoded by WKRD01000004_1_15.
- H2O + L-Asparagine => NH3 + L-Aspartate in the cytosol. L-Asparagine amidohydrolase (EC 3.5.1.38, 3.5.1.1), encoded by WKRD01000005_1_25 or WKRD01000004_1_39.
- L-Aspartate => NH3 + Fumarate in the cytosol. L-Aspartate ammonia-lyase (EC 3.5.1.38, 3.5.1.1), encoded by WKRD01000005_1_25 or WKRD01000004_1_39.
- H2O + D-Glutamine => NH3 + D-Glutamate in the cytosol. D-Glutamine amidohydrolase (EC 3.5.1.38, 3.5.1.1), encoded by WKRD01000005_1_25 or WKRD01000004_1_39.